GCA_000742135.1 (dienerlab/2026_strain_course): sucrose degradation III (sucrose invertase)
Organism: an organism or community that the file does not name
47 reactions and 8 genes.

reaction | equation | compartment | EC | gene rule | PMID
sucrose glucohydrolase | H2O + Sucrose -> D-Glucose + D-Fructose | cytosol | 3.2.1.20 | KN046818_1_103 or KN046818_1_1054 or KN046818_1_1329 or KN046818_1_3332 or KN046818_1_818 | -
ATP:D-glucose 6-phosphotransferase | D-Glucose + ATP -> H+ + ADP + D-glucose-6-phosphate | cytosol | 2.7.1.1, 2.7.1.2 | KN046818_1_3863 | -
D-glucose-6-phosphate aldose-ketose-isomerase | D-glucose-6-phosphate <-> D-fructose-6-phosphate | cytosol | 5.3.1.9 | KN046818_1_329 | -
beta-D-Glucose 6-phosphate ketol-isomerase | beta-D-Glucose 6-phosphate <-> D-fructose-6-phosphate | cytosol | 5.3.1.9 | KN046818_1_329 | -
alpha-D-Glucose 6-phosphate ketol-isomerase | D-glucose-6-phosphate <-> beta-D-Glucose 6-phosphate | cytosol | 5.3.1.9 | KN046818_1_329 | -
ITP:D-glucose 6-phosphotransferase | D-Glucose + ITP -> H+ + D-glucose-6-phosphate + IDP | cytosol | 2.7.1.1, 2.7.1.2 | KN046818_1_3863 | -
dATP:D-glucose 6-phosphotransferase | D-Glucose + dATP -> H+ + D-glucose-6-phosphate + dADP | cytosol | 2.7.1.1, 2.7.1.2 | KN046818_1_3863 | -
ATP:D-fructose 6-phosphotransferase | ATP + D-Fructose -> H+ + ADP + D-fructose-6-phosphate | cytosol | 2.7.1.1, 2.7.1.2 | KN046818_1_1051 or KN046818_1_3863 | -
ITP:D-fructose 6-phosphotransferase | D-Fructose + ITP -> H+ + IDP + D-fructose-6-phosphate | cytosol | 2.7.1.1, 2.7.1.2 | KN046818_1_3863 | -
dATP:D-fructose 6-phosphotransferase | D-Fructose + dATP -> H+ + D-fructose-6-phosphate + dADP | cytosol | 2.7.1.1, 2.7.1.2 | KN046818_1_3863 | -
ATP:D-fructose 6-phosphotransferase | ATP + D-Fructose -> H+ + ADP + 6-O-phosphonato-beta-D-fructofuranose | cytosol | 2.7.1.1, 2.7.1.2 | KN046818_1_1051 or KN046818_1_3863 | -
alpha-D-Glucose 6-phosphate ketol-isomerase | 6-O-phosphonato-alpha-D-glucopyranose <-> 6-O-phosphonato-beta-D-fructofuranose | cytosol | 5.3.1.9 | KN046818_1_329 | -
ITP:D-fructose 6-phosphotransferase | D-Fructose + ITP -> H+ + IDP + 6-O-phosphonato-beta-D-fructofuranose | cytosol | 2.7.1.1, 2.7.1.2 | KN046818_1_3863 | -
dATP:D-fructose 6-phosphotransferase | D-Fructose + dATP -> H+ + dADP + 6-O-phosphonato-beta-D-fructofuranose | cytosol | 2.7.1.1, 2.7.1.2 | KN046818_1_3863 | -
ATP:D-mannose 6-phosphotransferase | ATP + D-Mannose -> H+ + ADP + D-mannose-6-phosphate | cytosol | 2.7.1.1, 2.7.1.2 | KN046818_1_3863 | -
ITP:D-mannose 6-phosphotransferase | ITP + D-Mannose -> H+ + IDP + D-mannose-6-phosphate | cytosol | 2.7.1.1, 2.7.1.2 | KN046818_1_3863 | -
dATP:D-mannose 6-phosphotransferase | dATP + D-Mannose -> H+ + D-mannose-6-phosphate + dADP | cytosol | 2.7.1.1, 2.7.1.2 | KN046818_1_3863 | -
ATP:beta-D-glucose 6-phosphotransferase | beta-D-Glucose + ATP -> H+ + ADP + beta-D-Glucose 6-phosphate | cytosol | 2.7.1.1, 2.7.1.2 | KN046818_1_3863 | -
ATP:D-glucosamine 6-phosphotransferase | ATP + GLUM -> H+ + ADP + D-Glucosamine phosphate | cytosol | 2.7.1.1, 2.7.1.2 | KN046818_1_3863 | -
ITP:D-glucosamine 6-phosphotransferase | ITP + GLUM -> H+ + IDP + D-Glucosamine phosphate | cytosol | 2.7.1.1, 2.7.1.2 | KN046818_1_3863 | -
dATP:D-glucosamine 6-phosphotransferase | dATP + GLUM -> H+ + D-Glucosamine phosphate + dADP | cytosol | 2.7.1.1, 2.7.1.2 | KN046818_1_3863 | -
Raffinose fructohydrolase | H2O + Melitose -> D-Fructose + Melibiose | cytosol | 3.2.1.26, 3.2.1.48 | KN046818_1_1054 or KN046818_1_3332 | -
ATP:D-hexose 6-phosphotransferase | ATP + D-Hexose -> ADP + D-Hexose 6-phosphate | cytosol | 2.7.1.1, 2.7.1.2 | KN046818_1_3863 | -
ITP:D-hexose 6-phosphotransferase | ITP + D-Hexose -> IDP + D-Hexose 6-phosphate | cytosol | 2.7.1.1, 2.7.1.2 | KN046818_1_3863 | -
dATP:D-hexose 6-phosphotransferase | dATP + D-Hexose -> dADP + D-Hexose 6-phosphate | cytosol | 2.7.1.1, 2.7.1.2 | KN046818_1_3863 | -
ATP:D-hexose 6-phosphotransferase | ATP + Sorbitol -> H+ + ADP + Sorbitol 6-phosphate | cytosol | 2.7.1.1, 2.7.1.2 | KN046818_1_3863 | -
ITP:D-hexose 6-phosphotransferase | ITP + Sorbitol -> H+ + IDP + Sorbitol 6-phosphate | cytosol | 2.7.1.1, 2.7.1.2 | KN046818_1_3863 | -
dATP:D-hexose 6-phosphotransferase | dATP + Sorbitol -> H+ + dADP + Sorbitol 6-phosphate | cytosol | 2.7.1.1, 2.7.1.2 | KN046818_1_3863 | -
Stachyose fructohydrolase | H2O + Stachyose -> D-Fructose + Manninotriose | cytosol | 3.2.1.26, 3.2.1.48 | KN046818_1_1054 or KN046818_1_3332 | -
Sucrose 6-phosphate fructohydrolase | H2O + 6-Phosphosucrose -> D-glucose-6-phosphate + D-Fructose | cytosol | 3.2.1.26, 3.2.1.48 | KN046818_1_1054 or KN046818_1_3332 | -
ITP:D-glucose 6-phosphotransferase | beta-D-Glucose + ITP -> H+ + IDP + beta-D-Glucose 6-phosphate | cytosol | 2.7.1.1, 2.7.1.2 | KN046818_1_3863 | -
sucrose alpha-glucohydrolase | H2O + Sucrose -> ALPHA-D-GLUCOSE + FRUCTOSE | cytosol | 3.2.1.26, 3.2.1.48 | KN046818_1_1054 or KN046818_1_3332 | -
ITP:D-glucose 6-phosphotransferase | ITP + ALPHA-D-GLUCOSE -> H+ + IDP + 6-O-phosphonato-alpha-D-glucopyranose | cytosol | 2.7.1.1, 2.7.1.2 | KN046818_1_3863 | -
dATP:D-glucose 6-phosphotransferase | dATP + ALPHA-D-GLUCOSE -> H+ + dADP + 6-O-phosphonato-alpha-D-glucopyranose | cytosol | 2.7.1.1, 2.7.1.2 | KN046818_1_3863 | -
ATP:alpha-D-glucose 6-phosphotransferase | ATP + ALPHA-D-GLUCOSE -> H+ + ADP + 6-O-phosphonato-alpha-D-glucopyranose | cytosol | 2.7.1.1, 2.7.1.2 | KN046818_1_3863 | -
ATP:D-fructose 6-phosphotransferase | ATP + FRUCTOSE -> H+ + ADP + 6-O-phosphonato-beta-D-fructofuranose | cytosol | 2.7.1.1, 2.7.1.2 | KN046818_1_1051 or KN046818_1_3863 | -
dATP:D-glucose 6-phosphotransferase | beta-D-Glucose + dATP -> H+ + dADP + beta-D-Glucose 6-phosphate | cytosol | 2.7.1.1, 2.7.1.2 | KN046818_1_3863 | -
ATP:D-mannose 6-phosphotransferase | ATP + ALPHA-D-MANNOSE -> H+ + ADP + D-mannose-6-phosphate | cytosol | 2.7.1.1, 2.7.1.2 | KN046818_1_3863 | -
ATP:D-mannose 6-phosphotransferase | ATP + beta-D-Mannose -> H+ + ADP + D-mannose-6-phosphate | cytosol | 2.7.1.1, 2.7.1.2 | KN046818_1_3863 | -
ITP:D-mannose 6-phosphotransferase | ITP + ALPHA-D-MANNOSE -> H+ + IDP + D-mannose-6-phosphate | cytosol | 2.7.1.1, 2.7.1.2 | KN046818_1_3863 | -
ITP:D-mannose 6-phosphotransferase | ITP + beta-D-Mannose -> H+ + IDP + D-mannose-6-phosphate | cytosol | 2.7.1.1, 2.7.1.2 | KN046818_1_3863 | -
dATP:D-mannose 6-phosphotransferase | dATP + ALPHA-D-MANNOSE -> H+ + D-mannose-6-phosphate + dADP | cytosol | 2.7.1.1, 2.7.1.2 | KN046818_1_3863 | -
dATP:D-mannose 6-phosphotransferase | dATP + beta-D-Mannose -> H+ + D-mannose-6-phosphate + dADP | cytosol | 2.7.1.1, 2.7.1.2 | KN046818_1_3863 | -
ATP:D-glucosamine 6-phosphotransferase | ATP + beta-D-Glucosamine -> H+ + ADP + D-Glucosamine phosphate | cytosol | 2.7.1.1, 2.7.1.2 | KN046818_1_3863 | -
ITP:D-glucosamine 6-phosphotransferase | ITP + beta-D-Glucosamine -> H+ + IDP + D-Glucosamine phosphate | cytosol | 2.7.1.1, 2.7.1.2 | KN046818_1_3863 | -
dATP:D-glucosamine 6-phosphotransferase | dATP + beta-D-Glucosamine -> H+ + D-Glucosamine phosphate + dADP | cytosol | 2.7.1.1, 2.7.1.2 | KN046818_1_3863 | -
R06102 | H2O + 6-Phosphosucrose -> 6-O-phosphonato-alpha-D-glucopyranose + FRUCTOSE | cytosol | 3.2.1.26, 3.2.1.48 | KN046818_1_1054 or KN046818_1_3332 | -

Genes: KN046818_1_3863, KN046818_1_1051, KN046818_1_329, KN046818_1_103, KN046818_1_1054, KN046818_1_1329, KN046818_1_3332, KN046818_1_818